One subsystem of AGORA2 Escherichia coli APEC O78, a genome-scale metabolic model of Escherichia coli APEC O78, version 2.01: 1164 reactions (part 6 of 6).

- SCH 57871 [cytosol] => SCH 57871 [periplasm]. beta-glucuronidase reaction product export SCH 57871, periplasmatic, no gene assigned.
- SCH 57871 [extracellular space] <=> SCH 57871 [periplasm]. SCH 57871 diffusion extracellular to periplasm, no gene assigned.
- selenite [extracellular space] <=> selenite [periplasm]. selenite diffusion extracellular to periplasm, no gene assigned.
- selenate [extracellular space] <=> selenate [periplasm]. selenate diffusion extracellular to periplasm, no gene assigned.
- D-serine [extracellular space] <=> D-serine [periplasm]. D-serine diffusion extracellular to periplasm, no gene assigned.
- H+ [periplasm] + D-serine [periplasm] <=> H+ [cytosol] + D-serine [cytosol]. d_Serine transport via proton symport, periplasmatic, no gene assigned.
- L-serine [extracellular space] <=> L-serine [periplasm]. L-serine diffusion extracellular to periplasm, no gene assigned.
- H+ [periplasm] + L-serine [periplasm] => H+ [cytosol] + L-serine [cytosol]. Major Facilitator (Mfs) Tcdb:2.A.18.8.1, periplasmatic, no gene assigned.
- L-serine [periplasm] <=> L-serine [cytosol]. Major Facilitator (Mfs) Tcdb:2.A.1.44.1, periplasmatic, no gene assigned.
- Nw 1689 Acyl Glucuronide [extracellular space] <=> Nw 1689 Acyl Glucuronide [periplasm]. Nw 1689 Acyl Glucuronide diffusion extracellular to periplasm, no gene assigned.
- H+ [periplasm] + Nw 1689 Acyl Glucuronide [periplasm] => H+ [cytosol] + Nw 1689 Acyl Glucuronide [cytosol]. Glucuronate transport in via proton symport Nw 1689 Acyl Glucuronide, periplasmatic, no gene assigned.
- Nw 1689 (N-Dealkylated Safinamide) [cytosol] => Nw 1689 (N-Dealkylated Safinamide) [periplasm]. beta-glucuronidase reaction product export Nw 1689 (N-Dealkylated Safinamide), periplasmatic, no gene assigned.
- Nw 1689 (N-Dealkylated Safinamide) [extracellular space] <=> Nw 1689 (N-Dealkylated Safinamide) [periplasm]. Nw 1689 (N-Dealkylated Safinamide) diffusion extracellular to periplasm, no gene assigned.
- Sulfathiazole Glucuronide [extracellular space] <=> Sulfathiazole Glucuronide [periplasm]. Sulfathiazole Glucuronide diffusion extracellular to periplasm, no gene assigned.
- H+ [periplasm] + Sulfathiazole Glucuronide [periplasm] => H+ [cytosol] + Sulfathiazole Glucuronide [cytosol]. Glucuronate transport in via proton symport Sulfathiazole Glucuronide, periplasmatic, no gene assigned.
- Sulfathiazole [cytosol] => Sulfathiazole [periplasm]. beta-glucuronidase reaction product export Sulfathiazole, periplasmatic, no gene assigned.
- Sulfathiazole [extracellular space] <=> Sulfathiazole [periplasm]. Sulfathiazole diffusion extracellular to periplasm, no gene assigned.
- Siroheme [extracellular space] <=> Siroheme [periplasm]. Siroheme diffusion extracellular to periplasm, no gene assigned.
- ATP [cytosol] + H2O [cytosol] + Siroheme [periplasm] => ADP [cytosol] + H+ [cytosol] + phosphate [cytosol] + Siroheme [cytosol]. Siroheme transport via ABC system, periplasmatic, no gene assigned.
- simvastatin-acyl-glucuronide [extracellular space] <=> simvastatin-acyl-glucuronide [periplasm]. simvastatin-acyl-glucuronide diffusion extracellular to periplasm, no gene assigned.
- H+ [periplasm] + simvastatin-acyl-glucuronide [periplasm] => H+ [cytosol] + simvastatin-acyl-glucuronide [cytosol]. Glucuronate transport in via proton symport simvastatin-acyl-glucuronide, periplasmatic, no gene assigned.
- 2-Sulfamoylacetylphenol Glucuronide [extracellular space] <=> 2-Sulfamoylacetylphenol Glucuronide [periplasm]. 2-Sulfamoylacetylphenol Glucuronide diffusion extracellular to periplasm, no gene assigned.
- H+ [periplasm] + 2-Sulfamoylacetylphenol Glucuronide [periplasm] => H+ [cytosol] + 2-Sulfamoylacetylphenol Glucuronide [cytosol]. Glucuronate transport in via proton symport 2-Sulfamoylacetylphenol Glucuronide, periplasmatic, no gene assigned.
- 2-Sulfamoylacetylphenol [cytosol] => 2-Sulfamoylacetylphenol [periplasm]. beta-glucuronidase reaction product export 2-Sulfamoylacetylphenol, periplasmatic, no gene assigned.
- 2-Sulfamoylacetylphenol [extracellular space] <=> 2-Sulfamoylacetylphenol [periplasm]. 2-Sulfamoylacetylphenol diffusion extracellular to periplasm, no gene assigned.
- simvastatin dihydroxy acid form [cytosol] => simvastatin dihydroxy acid form [periplasm]. beta-glucuronidase reaction product export simvastatin dihydroxy acid form, periplasmatic, no gene assigned.
- simvastatin dihydroxy acid form [extracellular space] <=> simvastatin dihydroxy acid form [periplasm]. simvastatin dihydroxy acid form diffusion extracellular to periplasm, no gene assigned.
- SN38 glucuronide [extracellular space] <=> SN38 glucuronide [periplasm]. SN38 glucuronide diffusion extracellular to periplasm, no gene assigned.
- H+ [periplasm] + SN38 glucuronide [periplasm] => H+ [cytosol] + SN38 glucuronide [cytosol]. Glucuronate transport in via proton symport SN38 glucuronide, periplasmatic, no gene assigned.
- SN-38 [cytosol] => SN-38 [periplasm]. beta-glucuronidase reaction product export SN-38 (active metabolite of irinotecan), periplasmatic, no gene assigned.
- SN-38 [extracellular space] <=> SN-38 [periplasm]. SN-38 diffusion extracellular to periplasm, no gene assigned.
- sulfate [extracellular space] <=> sulfate [periplasm]. sulfate diffusion extracellular to periplasm, no gene assigned.
- H+ [periplasm] + sulfate [periplasm] <=> H+ [cytosol] + sulfate [cytosol]. sulfate transport in via proton symport, periplasmatic, no gene assigned.
- ATP [cytosol] + H2O [cytosol] + sulfate [periplasm] => ADP [cytosol] + H+ [cytosol] + phosphate [cytosol] + sulfate [cytosol]. sulfate transport via ABC system, periplasmatic (EC 3.6.3.25), no gene assigned.
- Spermidine [extracellular space] <=> Spermidine [periplasm]. Spermidine diffusion extracellular to periplasm, no gene assigned.
- ATP [cytosol] + H2O [cytosol] + Spermidine [periplasm] => ADP [cytosol] + H+ [cytosol] + phosphate [cytosol] + Spermidine [cytosol]. spermidine transport via ABC system, periplasmatic (EC 3.6.3.31), no gene assigned.
- Spermidine [cytosol] => Spermidine [periplasm]. spermidine excretion (cytosol to extracellular), periplasmatic, no gene assigned.
- Sulfinpyrazone Glucuronide [extracellular space] <=> Sulfinpyrazone Glucuronide [periplasm]. Sulfinpyrazone Glucuronide diffusion extracellular to periplasm, no gene assigned.
- H+ [periplasm] + Sulfinpyrazone Glucuronide [periplasm] => H+ [cytosol] + Sulfinpyrazone Glucuronide [cytosol]. Glucuronate transport in via proton symport Sulfinpyrazone Glucuronide, periplasmatic, no gene assigned.
- Sulfinpyrazone Sulfone Glucuronide [extracellular space] <=> Sulfinpyrazone Sulfone Glucuronide [periplasm]. Sulfinpyrazone Sulfone Glucuronide diffusion extracellular to periplasm, no gene assigned.
- H+ [periplasm] + Sulfinpyrazone Sulfone Glucuronide [periplasm] => H+ [cytosol] + Sulfinpyrazone Sulfone Glucuronide [cytosol]. Glucuronate transport in via proton symport Sulfinpyrazone Sulfone Glucuronide, periplasmatic, no gene assigned.
- Sulfinpyrazone Sulfone [cytosol] => Sulfinpyrazone Sulfone [periplasm]. beta-glucuronidase reaction product export Sulfinpyrazone Sulfone, periplasmatic, no gene assigned.
- Sulfinpyrazone Sulfone [extracellular space] <=> Sulfinpyrazone Sulfone [periplasm]. Sulfinpyrazone Sulfone diffusion extracellular to periplasm, no gene assigned.
- Sulfinpyrazone [cytosol] => Sulfinpyrazone [periplasm]. beta-glucuronidase reaction product export Sulfinpyrazone, periplasmatic, no gene assigned.
- Sulfinpyrazone [extracellular space] <=> Sulfinpyrazone [periplasm]. Sulfinpyrazone diffusion extracellular to periplasm, no gene assigned.
- Sitagliptin M3 (Ether Glucuronide Conjugate Of A Hydroxylated Derivative) [extracellular space] <=> Sitagliptin M3 (Ether Glucuronide Conjugate Of A Hydroxylated Derivative) [periplasm]. Sitagliptin M3 (Ether Glucuronide Conjugate Of A Hydroxylated Derivative) diffusion extracellular to periplasm, no gene assigned.
- H+ [periplasm] + Sitagliptin M3 (Ether Glucuronide Conjugate Of A Hydroxylated Derivative) [periplasm] => H+ [cytosol] + Sitagliptin M3 (Ether Glucuronide Conjugate Of A Hydroxylated Derivative) [cytosol]. Glucuronate transport in via proton symport Sitagliptin M3 (Ether Glucuronide Conjugate Of A Hydroxylated Derivative), periplasm... <Preview truncated at 128 characters>, no gene assigned.
- Sitagliptin M4 (N-Carbomyl Glucuronide Conjugate) [extracellular space] <=> Sitagliptin M4 (N-Carbomyl Glucuronide Conjugate) [periplasm]. Sitagliptin M4 (N-Carbomyl Glucuronide Conjugate) diffusion extracellular to periplasm, no gene assigned.
- H+ [periplasm] + Sitagliptin M4 (N-Carbomyl Glucuronide Conjugate) [periplasm] => H+ [cytosol] + Sitagliptin M4 (N-Carbomyl Glucuronide Conjugate) [cytosol]. Glucuronate transport in via proton symport Sitagliptin M4 (N-Carbomyl Glucuronide Conjugate), periplasmatic, no gene assigned.
- Sitagliptin [cytosol] => Sitagliptin [periplasm]. beta-glucuronidase reaction product export Sitagliptin, periplasmatic, no gene assigned.
- Sitagliptin [extracellular space] <=> Sitagliptin [periplasm]. Sitagliptin diffusion extracellular to periplasm, no gene assigned.
- Stachyose [extracellular space] <=> Stachyose [periplasm]. Stachyose diffusion extracellular to periplasm, no gene assigned.
- ATP [cytosol] + H2O [cytosol] + Stachyose [periplasm] => ADP [cytosol] + H+ [cytosol] + phosphate [cytosol] + Stachyose [cytosol]. stachyose transport via ABC system (import), periplasmatic, no gene assigned.
- Sucrose [extracellular space] <=> Sucrose [periplasm]. Sucrose diffusion extracellular to periplasm, no gene assigned.
- Phosphoenolpyruvate [cytosol] + Sucrose [periplasm] => Pyruvate [cytosol] + Sucrose 6-phosphate [cytosol]. sucrose transport via PEP:Pyr PTS, periplasmatic, no gene assigned.
- sulfoacetate [extracellular space] <=> sulfoacetate [periplasm]. sulfoacetate diffusion extracellular to periplasm, no gene assigned.
- ATP [cytosol] + H2O [cytosol] + sulfoacetate [periplasm] => ADP [cytosol] + H+ [cytosol] + phosphate [cytosol] + sulfoacetate [cytosol]. sulfoacetate transport via ABC system, periplasmatic, no gene assigned.
- S-4-Hydroxywarfarin Glucuronate [extracellular space] <=> S-4-Hydroxywarfarin Glucuronate [periplasm]. S-4-Hydroxywarfarin Glucuronate diffusion extracellular to periplasm, no gene assigned.
- S-4-Hydroxywarfarin Glucuronate [periplasm] + H+ [periplasm] => S-4-Hydroxywarfarin Glucuronate [cytosol] + H+ [cytosol]. Glucuronate transport in via proton symport S-4-Hydroxywarfarin Glucuronate, periplasmatic, no gene assigned.
- S-4-Hydroxywarfarin [cytosol] => S-4-Hydroxywarfarin [periplasm]. beta-glucuronidase reaction product export S-4-Hydroxywarfarin, periplasmatic, no gene assigned.
- S-4-Hydroxywarfarin [extracellular space] <=> S-4-Hydroxywarfarin [periplasm]. S-4-Hydroxywarfarin diffusion extracellular to periplasm, no gene assigned.
- S-6-Hydroxywarfarin Glucuronate [extracellular space] <=> S-6-Hydroxywarfarin Glucuronate [periplasm]. S-6-Hydroxywarfarin Glucuronate diffusion extracellular to periplasm, no gene assigned.
- S-6-Hydroxywarfarin Glucuronate [periplasm] + H+ [periplasm] => S-6-Hydroxywarfarin Glucuronate [cytosol] + H+ [cytosol]. Glucuronate transport in via proton symport S-6-Hydroxywarfarin Glucuronate, periplasmatic, no gene assigned.
- S-6-Hydroxywarfarin [cytosol] => S-6-Hydroxywarfarin [periplasm]. beta-glucuronidase reaction product export S-6-Hydroxywarfarin, periplasmatic, no gene assigned.
- S-6-Hydroxywarfarin [extracellular space] <=> S-6-Hydroxywarfarin [periplasm]. S-6-Hydroxywarfarin diffusion extracellular to periplasm, no gene assigned.
- D-Tagaturonate [extracellular space] <=> D-Tagaturonate [periplasm]. D-Tagaturonate diffusion extracellular to periplasm, no gene assigned.
- ATP [cytosol] + H2O [cytosol] + D-Tagaturonate [periplasm] => ADP [cytosol] + H+ [cytosol] + phosphate [cytosol] + D-Tagaturonate [cytosol]. D-Tagaturonate transport via ABC system, periplasmatic, no gene assigned.
- N-(2-Methyl-3-Chlorophenyl)-Anthranilic Acid [extracellular space] <=> N-(2-Methyl-3-Chlorophenyl)-Anthranilic Acid [periplasm]. N-(2-Methyl-3-Chlorophenyl)-Anthranilic Acid diffusion extracellular to periplasm, no gene assigned.
- H+ [periplasm] + N-(2-Methyl-3-Chlorophenyl)-Anthranilic Acid [periplasm] => H+ [cytosol] + N-(2-Methyl-3-Chlorophenyl)-Anthranilic Acid [cytosol]. Glucuronate transport in via proton symport N-(2-Methyl-3-Chlorophenyl)-Anthranilic Acid, periplasmatic, no gene assigned.
- Taurine [extracellular space] <=> Taurine [periplasm]. Taurine diffusion extracellular to periplasm, no gene assigned.
- ATP [cytosol] + H2O [cytosol] + Taurine [periplasm] => ADP [cytosol] + H+ [cytosol] + phosphate [cytosol] + Taurine [cytosol]. taurine transport via ABC system, periplasmatic (EC 3.6.3.36), no gene assigned.
- taurocholate [extracellular space] <=> taurocholate [periplasm]. Taurocholate diffusion extracellular to periplasm, no gene assigned.
- taurochenodeoxycholate [extracellular space] <=> taurochenodeoxycholate [periplasm]. taurochenodeoxycholate diffusion extracellular to periplasm, no gene assigned.
- Taurodeoxycholic acid [extracellular space] <=> Taurodeoxycholic acid [periplasm]. Taurodeoxycholic acid diffusion extracellular to periplasm, no gene assigned.
- Troglitazone Glucuronide [extracellular space] <=> Troglitazone Glucuronide [periplasm]. Troglitazone Glucuronide diffusion extracellular to periplasm, no gene assigned.
- H+ [periplasm] + Troglitazone Glucuronide [periplasm] => H+ [cytosol] + Troglitazone Glucuronide [cytosol]. Glucuronate transport in via proton symport Troglitazone Glucuronide, periplasmatic, no gene assigned.
- Troglitazone [cytosol] => Troglitazone [periplasm]. beta-glucuronidase reaction product export Troglitazone, periplasmatic, no gene assigned.
- Troglitazone [extracellular space] <=> Troglitazone [periplasm]. Troglitazone diffusion extracellular to periplasm, no gene assigned.
- 5,6,7,8-Tetrahydrofolate [cytosol] => 5,6,7,8-Tetrahydrofolate [periplasm]. Tetrahydrofolate secretion, periplasmatic, no gene assigned.
- 5,6,7,8-Tetrahydrofolate [extracellular space] <=> 5,6,7,8-Tetrahydrofolate [periplasm]. 5,6,7,8-Tetrahydrofolate diffusion extracellular to periplasm, no gene assigned.
- Thiamin [extracellular space] <=> Thiamin [periplasm]. Thiamin diffusion extracellular to periplasm, no gene assigned.
- ATP [cytosol] + H2O [cytosol] + Thiamin [periplasm] => ADP [cytosol] + H+ [cytosol] + phosphate [cytosol] + Thiamin [cytosol]. thiamine transport via ABC system, periplasmatic, no gene assigned.
- Thiamin [cytosol] => Thiamin [periplasm]. Thiamine export via diffusion, periplasmatic, no gene assigned.
- L-threonine [extracellular space] <=> L-threonine [periplasm]. L-threonine diffusion extracellular to periplasm, no gene assigned.
- H+ [periplasm] + L-threonine [periplasm] <=> H+ [cytosol] + L-threonine [cytosol]. L-threonine reversible transport via proton symport, periplasmatic, no gene assigned.
- thiomethyl-sulphoxide-conjugate-acetaminophen [cytosol] => thiomethyl-sulphoxide-conjugate-acetaminophen [periplasm]. beta-glucuronidase reaction product export thiomethyl-sulphoxide-conjugate-acetaminophen, periplasmatic, no gene assigned.
- thiomethyl-sulphoxide-conjugate-acetaminophen [extracellular space] <=> thiomethyl-sulphoxide-conjugate-acetaminophen [periplasm]. thiomethyl-sulphoxide-conjugate-acetaminophen diffusion extracellular to periplasm, no gene assigned.
- Thymidine [extracellular space] <=> Thymidine [periplasm]. Thymidine diffusion extracellular to periplasm, no gene assigned.
- H+ [periplasm] + Thymidine [periplasm] <=> H+ [cytosol] + Thymidine [cytosol]. Thymidine Transport in via Proton Symport Reversible, periplasmatic, no gene assigned.
- Sodium [periplasm] + Thymidine [periplasm] => Sodium [cytosol] + Thymidine [cytosol]. Thymidine Transport in via Sodium Symport, periplasmatic, no gene assigned.
- Tolfenamic Acid 1A [cytosol] => Tolfenamic Acid 1A [periplasm]. beta-glucuronidase reaction product export Tolfenamic Acid 1A, periplasmatic, no gene assigned.
- Tolfenamic Acid 1A [extracellular space] <=> Tolfenamic Acid 1A [periplasm]. Tolfenamic Acid 1A diffusion extracellular to periplasm, no gene assigned.
- Tolfenamic Acid 1B [cytosol] => Tolfenamic Acid 1B [periplasm]. beta-glucuronidase reaction product export Tolfenamic Acid 1B, periplasmatic, no gene assigned.
- Tolfenamic Acid 1B [extracellular space] <=> Tolfenamic Acid 1B [periplasm]. Tolfenamic Acid 1B diffusion extracellular to periplasm, no gene assigned.
- Tolfenamic Acid 1X [cytosol] => Tolfenamic Acid 1X [periplasm]. beta-glucuronidase reaction product export Tolfenamic Acid 1X, periplasmatic, no gene assigned.
- Tolfenamic Acid 1X [extracellular space] <=> Tolfenamic Acid 1X [periplasm]. Tolfenamic Acid 1X diffusion extracellular to periplasm, no gene assigned.
- Tolfenamic Acid 2A [cytosol] => Tolfenamic Acid 2A [periplasm]. beta-glucuronidase reaction product export Tolfenamic Acid 2A, periplasmatic, no gene assigned.
- Tolfenamic Acid 2A [extracellular space] <=> Tolfenamic Acid 2A [periplasm]. Tolfenamic Acid 2A diffusion extracellular to periplasm, no gene assigned.
- Tolfenamic Acid 2 [cytosol] => Tolfenamic Acid 2 [periplasm]. beta-glucuronidase reaction product export Tolfenamic Acid 2, periplasmatic, no gene assigned.
- Tolfenamic Acid 2 [extracellular space] <=> Tolfenamic Acid 2 [periplasm]. Tolfenamic Acid 2 diffusion extracellular to periplasm, no gene assigned.
- Tolfenamic Acid 3 [cytosol] => Tolfenamic Acid 3 [periplasm]. beta-glucuronidase reaction product export Tolfenamic Acid 3, periplasmatic, no gene assigned.
- Tolfenamic Acid 3 [extracellular space] <=> Tolfenamic Acid 3 [periplasm]. Tolfenamic Acid 3 diffusion extracellular to periplasm, no gene assigned.
- Tolfenamic Acid 4 [cytosol] => Tolfenamic Acid 4 [periplasm]. beta-glucuronidase reaction product export Tolfenamic Acid 4, periplasmatic, no gene assigned.
- Tolfenamic Acid 4 [extracellular space] <=> Tolfenamic Acid 4 [periplasm]. Tolfenamic Acid 4 diffusion extracellular to periplasm, no gene assigned.
- N-(2-Hydroxymethyl-3-Chlorophenyl)-Anthranilic Acid [extracellular space] <=> N-(2-Hydroxymethyl-3-Chlorophenyl)-Anthranilic Acid [periplasm]. N-(2-Hydroxymethyl-3-Chlorophenyl)-Anthranilic Acid  diffusion extracellular to periplasm, no gene assigned.
- H+ [periplasm] + N-(2-Hydroxymethyl-3-Chlorophenyl)-Anthranilic Acid [periplasm] => H+ [cytosol] + N-(2-Hydroxymethyl-3-Chlorophenyl)-Anthranilic Acid [cytosol]. Glucuronate transport in via proton symport N-(2-Hydroxymethyl-3-Chlorophenyl)-Anthranilic Acid, periplasmatic, no gene assigned.
- N-(2-Hydroxymethyl-3-Chloro-4-Hydroxyphenyl)-Anthranilic Acid [extracellular space] <=> N-(2-Hydroxymethyl-3-Chloro-4-Hydroxyphenyl)-Anthranilic Acid [periplasm]. N-(2-Hydroxymethyl-3-Chloro-4-Hydroxyphenyl)-Anthranilic Acid  diffusion extracellular to periplasm, no gene assigned.
- H+ [periplasm] + N-(2-Hydroxymethyl-3-Chloro-4-Hydroxyphenyl)-Anthranilic Acid [periplasm] => H+ [cytosol] + N-(2-Hydroxymethyl-3-Chloro-4-Hydroxyphenyl)-Anthranilic Acid [cytosol]. Glucuronate transport in via proton symport N-(2-Hydroxymethyl-3-Chloro-4-Hydroxyphenyl)-Anthranilic Acid, periplasmatic, no gene assigned.
- N-(2-Formyl-3-Chlorophenyl) Anthranilic Acid [extracellular space] <=> N-(2-Formyl-3-Chlorophenyl) Anthranilic Acid [periplasm]. N-(2-Formyl-3-Chlorophenyl) Anthranilic Acid  diffusion extracellular to periplasm, no gene assigned.
- H+ [periplasm] + N-(2-Formyl-3-Chlorophenyl) Anthranilic Acid [periplasm] => H+ [cytosol] + N-(2-Formyl-3-Chlorophenyl) Anthranilic Acid [cytosol]. Glucuronate transport in via proton symport N-(2-Formyl-3-Chlorophenyl) Anthranilic Acid, periplasmatic, no gene assigned.
- Tolfenamic Acid M4A [extracellular space] <=> Tolfenamic Acid M4A [periplasm]. Tolfenamic Acid M4A diffusion extracellular to periplasm, no gene assigned.
- H+ [periplasm] + Tolfenamic Acid M4A [periplasm] => H+ [cytosol] + Tolfenamic Acid M4A [cytosol]. Glucuronate transport in via proton symport Tolfenamic Acid M4A, periplasmatic, no gene assigned.
- N-(2-Methyl-3- Chloro-4-Hydroxyphenyl)-Anthranilic Acid [extracellular space] <=> N-(2-Methyl-3- Chloro-4-Hydroxyphenyl)-Anthranilic Acid [periplasm]. N-(2-Methyl-3- Chloro-4-Hydroxyphenyl)-Anthranilic Acid  diffusion extracellular to periplasm, no gene assigned.
- H+ [periplasm] + N-(2-Methyl-3- Chloro-4-Hydroxyphenyl)-Anthranilic Acid [periplasm] => H+ [cytosol] + N-(2-Methyl-3- Chloro-4-Hydroxyphenyl)-Anthranilic Acid [cytosol]. Glucuronate transport in via proton symport N-(2-Methyl-3- Chloro-4-Hydroxyphenyl)-Anthranilic Acid, periplasmatic, no gene assigned.
- Tolfenamic Acid M5A [extracellular space] <=> Tolfenamic Acid M5A [periplasm]. Tolfenamic Acid M5A diffusion extracellular to periplasm, no gene assigned.
- H+ [periplasm] + Tolfenamic Acid M5A [periplasm] => H+ [cytosol] + Tolfenamic Acid M5A [cytosol]. Glucuronate transport in via proton symport Tolfenamic Acid M5A, periplasmatic, no gene assigned.
- Tolfenamic Acid M5B [extracellular space] <=> Tolfenamic Acid M5B [periplasm]. Tolfenamic Acid M5B diffusion extracellular to periplasm, no gene assigned.
- H+ [periplasm] + Tolfenamic Acid M5B [periplasm] => H+ [cytosol] + Tolfenamic Acid M5B [cytosol]. Glucuronate transport in via proton symport Tolfenamic Acid M5B, periplasmatic, no gene assigned.
- N-(2-Methyl-3-Chloro-5-Hydroxyphenyl)-Anthranilic Acid [extracellular space] <=> N-(2-Methyl-3-Chloro-5-Hydroxyphenyl)-Anthranilic Acid [periplasm]. N-(2-Methyl-3-Chloro-5-Hydroxyphenyl)-Anthranilic Acid  diffusion extracellular to periplasm, no gene assigned.
- H+ [periplasm] + N-(2-Methyl-3-Chloro-5-Hydroxyphenyl)-Anthranilic Acid [periplasm] => H+ [cytosol] + N-(2-Methyl-3-Chloro-5-Hydroxyphenyl)-Anthranilic Acid [cytosol]. Glucuronate transport in via proton symport N-(2-Methyl-3-Chloro-5-Hydroxyphenyl)-Anthranilic Acid, periplasmatic, no gene assigned.
- N-(2-Methyl-3-Chloro-5-Hydroxyphenyl)-Anthranilic Acid [cytosol] => N-(2-Methyl-3-Chloro-5-Hydroxyphenyl)-Anthranilic Acid [periplasm]. beta-glucuronidase reaction product export N-(2-Methyl-3-Chloro-5-Hydroxyphenyl)-Anthranilic Acid, periplasmatic, no gene assigned.
- N-(2-Carboxy-3-Chlorophenyl)-Anthranilic Acid [extracellular space] <=> N-(2-Carboxy-3-Chlorophenyl)-Anthranilic Acid [periplasm]. N-(2-Carboxy-3-Chlorophenyl)-Anthranilic Acid  diffusion extracellular to periplasm, no gene assigned.
- H+ [periplasm] + N-(2-Carboxy-3-Chlorophenyl)-Anthranilic Acid [periplasm] => H+ [cytosol] + N-(2-Carboxy-3-Chlorophenyl)-Anthranilic Acid [cytosol]. Glucuronate transport in via proton symport N-(2-Carboxy-3-Chlorophenyl)-Anthranilic Acid, periplasmatic, no gene assigned.
- N-(2-Methyl-3-Chloro-4-Metoxyphenyl)-Anthranilic Acid [extracellular space] <=> N-(2-Methyl-3-Chloro-4-Metoxyphenyl)-Anthranilic Acid [periplasm]. N-(2-Methyl-3-Chloro-4-Metoxyphenyl)-Anthranilic Acid  diffusion extracellular to periplasm, no gene assigned.
- H+ [periplasm] + N-(2-Methyl-3-Chloro-4-Metoxyphenyl)-Anthranilic Acid [periplasm] => H+ [cytosol] + N-(2-Methyl-3-Chloro-4-Metoxyphenyl)-Anthranilic Acid [cytosol]. Glucuronate transport in via proton symport N-(2-Methyl-3-Chloro-4-Metoxyphenyl)-Anthranilic Acid, periplasmatic, no gene assigned.
- Tolfenamic Acid [cytosol] => Tolfenamic Acid [periplasm]. beta-glucuronidase reaction product export Tolfenamic Acid, periplasmatic, no gene assigned.
- Tolfenamic Acid [extracellular space] <=> Tolfenamic Acid [periplasm]. Tolfenamic Acid diffusion extracellular to periplasm, no gene assigned.
- Telmisartan Glucuronide [extracellular space] <=> Telmisartan Glucuronide [periplasm]. Telmisartan Glucuronide diffusion extracellular to periplasm, no gene assigned.
- H+ [periplasm] + Telmisartan Glucuronide [periplasm] => H+ [cytosol] + Telmisartan Glucuronide [cytosol]. Glucuronate transport in via proton symport Telmisartan Glucuronide, periplasmatic, no gene assigned.
- Telmisartan [cytosol] => Telmisartan [periplasm]. beta-glucuronidase reaction product export Telmisartan, periplasmatic, no gene assigned.
- Telmisartan [extracellular space] <=> Telmisartan [periplasm]. Telmisartan diffusion extracellular to periplasm, no gene assigned.
- thiomethyl-conjugate-acetaminophen [cytosol] => thiomethyl-conjugate-acetaminophen [periplasm]. beta-glucuronidase reaction product export thiomethyl-conjugate-acetaminophen, periplasmatic, no gene assigned.
- thiomethyl-conjugate-acetaminophen [extracellular space] <=> thiomethyl-conjugate-acetaminophen [periplasm]. thiomethyl-conjugate-acetaminophen diffusion extracellular to periplasm, no gene assigned.
- Trimethylamine N-oxide [extracellular space] <=> Trimethylamine N-oxide [periplasm]. Trimethylamine N-oxide diffusion extracellular to periplasm, no gene assigned.
- trimethylamine [extracellular space] <=> trimethylamine [periplasm]. trimethylamine diffusion extracellular to periplasm, no gene assigned.
- Tolcapone N-Acetyl Amino Glucuronide [extracellular space] <=> Tolcapone N-Acetyl Amino Glucuronide [periplasm]. Tolcapone N-Acetyl Amino Glucuronide diffusion extracellular to periplasm, no gene assigned.
- H+ [periplasm] + Tolcapone N-Acetyl Amino Glucuronide [periplasm] => H+ [cytosol] + Tolcapone N-Acetyl Amino Glucuronide [cytosol]. Glucuronate transport in via proton symport Tolcapone N-Acetyl Amino Glucuronide, periplasmatic, no gene assigned.
- Tolcapone N-Acetyl Amino Metabolite [cytosol] => Tolcapone N-Acetyl Amino Metabolite [periplasm]. beta-glucuronidase reaction product export Tolcapone N-Acetyl Amino Metabolite, periplasmatic, no gene assigned.
- Tolcapone N-Acetyl Amino Metabolite [extracellular space] <=> Tolcapone N-Acetyl Amino Metabolite [periplasm]. Tolcapone N-Acetyl Amino Metabolite diffusion extracellular to periplasm, no gene assigned.
- Tolcapone Amine Glucuronide [extracellular space] <=> Tolcapone Amine Glucuronide [periplasm]. Tolcapone Amine Glucuronide diffusion extracellular to periplasm, no gene assigned.
- H+ [periplasm] + Tolcapone Amine Glucuronide [periplasm] => H+ [cytosol] + Tolcapone Amine Glucuronide [cytosol]. Glucuronate transport in via proton symport Tolcapone Amine Glucuronide, periplasmatic, no gene assigned.
- Tolcapone Amine Derivative [cytosol] => Tolcapone Amine Derivative [periplasm]. beta-glucuronidase reaction product export Tolcapone Amine Derivative, periplasmatic, no gene assigned.
- Tolcapone Amine Derivative [extracellular space] <=> Tolcapone Amine Derivative [periplasm]. Tolcapone Amine Derivative diffusion extracellular to periplasm, no gene assigned.
- Tolcapone 3-Beta-D-Glucuronide [extracellular space] <=> Tolcapone 3-Beta-D-Glucuronide [periplasm]. Tolcapone 3-Beta-D-Glucuronide diffusion extracellular to periplasm, no gene assigned.
- H+ [periplasm] + Tolcapone 3-Beta-D-Glucuronide [periplasm] => H+ [cytosol] + Tolcapone 3-Beta-D-Glucuronide [cytosol]. Glucuronate transport in via proton symport Tolcapone 3-Beta-D-Glucuronide, periplasmatic, no gene assigned.
- Tolcapone [cytosol] => Tolcapone [periplasm]. beta-glucuronidase reaction product export Tolcapone?Ñ?è, periplasmatic, no gene assigned.
- Tolcapone [extracellular space] <=> Tolcapone [periplasm]. Tolcapone?Ñ?è diffusion extracellular to periplasm, no gene assigned.
- Tempol Hydroxylamine [cytosol] => Tempol Hydroxylamine [periplasm]. beta-glucuronidase reaction product export Tempol Hydroxylamine, periplasmatic, no gene assigned.
- Tempol Hydroxylamine [extracellular space] <=> Tempol Hydroxylamine [periplasm]. Tempol Hydroxylamine diffusion extracellular to periplasm, no gene assigned.
- Tempol 1-O-Glucuronide And 4-O-Glucoside [extracellular space] <=> Tempol 1-O-Glucuronide And 4-O-Glucoside [periplasm]. Tempol 1-O-Glucuronide And 4-O-Glucoside diffusion extracellular to periplasm, no gene assigned.
- H+ [periplasm] + Tempol 1-O-Glucuronide And 4-O-Glucoside [periplasm] => H+ [cytosol] + Tempol 1-O-Glucuronide And 4-O-Glucoside [cytosol]. Glucuronate transport in via proton symport Tempol 1-O-Glucuronide And 4-O-Glucoside, periplasmatic, no gene assigned.
- Tempol 4-O-Glucuronide [extracellular space] <=> Tempol 4-O-Glucuronide [periplasm]. Tempol 4-O-Glucuronide diffusion extracellular to periplasm, no gene assigned.
- H+ [periplasm] + Tempol 4-O-Glucuronide [periplasm] => H+ [cytosol] + Tempol 4-O-Glucuronide [cytosol]. Glucuronate transport in via proton symport Tempol 4-O-Glucuronide, periplasmatic, no gene assigned.
- Tempol 4-O-Glucoside [cytosol] => Tempol 4-O-Glucoside [periplasm]. beta-glucuronidase reaction product export Tempol 4-O-Glucoside, periplasmatic, no gene assigned.
- Tempol 4-O-Glucoside [extracellular space] <=> Tempol 4-O-Glucoside [periplasm]. Tempol 4-O-Glucoside diffusion extracellular to periplasm, no gene assigned.
- Trehalose [extracellular space] <=> Trehalose [periplasm]. Trehalose diffusion extracellular to periplasm, no gene assigned.
- Phosphoenolpyruvate [cytosol] + Trehalose [periplasm] => Pyruvate [cytosol] + alpha,alpha-Trehalose 6-phosphate [cytosol]. trehalose transport via PEP:Pyr PTS, periplasmatic (EC 2.7.1.69), no gene assigned.
- L-tryptophan [extracellular space] <=> L-tryptophan [periplasm]. L-tryptophan diffusion extracellular to periplasm, no gene assigned.
- H+ [periplasm] + L-tryptophan [periplasm] <=> H+ [cytosol] + L-tryptophan [cytosol]. L-tryptophan reversible transport via proton symport, periplasmatic, no gene assigned.
- thiomethyl-sulphoxide-acetaminophen-glucuronide [extracellular space] <=> thiomethyl-sulphoxide-acetaminophen-glucuronide [periplasm]. thiomethyl-sulphoxide-acetaminophen-glucuronide diffusion extracellular to periplasm, no gene assigned.
- H+ [periplasm] + thiomethyl-sulphoxide-acetaminophen-glucuronide [periplasm] => H+ [cytosol] + thiomethyl-sulphoxide-acetaminophen-glucuronide [cytosol]. Glucuronate transport in via proton symport thiomethyl-sulphoxide-acetaminophen-glucuronide, periplasmatic, no gene assigned.
- thiosulfate(2-) [extracellular space] <=> thiosulfate(2-) [periplasm]. thiosulfate(2-) diffusion extracellular to periplasm, no gene assigned.
- ATP [cytosol] + H2O [cytosol] + thiosulfate(2-) [periplasm] => ADP [cytosol] + H+ [cytosol] + phosphate [cytosol] + thiosulfate(2-) [cytosol]. thiosulfate transport via ABC system, periplasmatic (EC 3.6.3.25), no gene assigned.
- tetradecanoate (n-C14:0) [extracellular space] <=> tetradecanoate (n-C14:0) [periplasm]. tetradecanoate (n-C14:0) diffusion extracellular to periplasm, no gene assigned.
- H+ [periplasm] + tetradecanoate (n-C14:0) [periplasm] => H+ [cytosol] + tetradecanoate (n-C14:0) [cytosol]. Tetradecanoate transport via proton symport, periplasmatic, no gene assigned.
- L-tyrosine [extracellular space] <=> L-tyrosine [periplasm]. L-tyrosine diffusion extracellular to periplasm, no gene assigned.
- H+ [periplasm] + L-tyrosine [periplasm] <=> H+ [cytosol] + L-tyrosine [cytosol]. L-tyrosine reversible transport via proton symport, periplasmatic, no gene assigned.
- uracil [extracellular space] <=> uracil [periplasm]. uracil diffusion extracellular to periplasm, no gene assigned.
- H+ [periplasm] + uracil [periplasm] => H+ [cytosol] + uracil [cytosol]. uracil transport in via proton symport, periplasmatic, no gene assigned.
- Urea [extracellular space] <=> Urea [periplasm]. Urea diffusion extracellular to periplasm, no gene assigned.
- Urea [periplasm] <=> Urea [cytosol]. Urea Transport via Facilitate Diffusion, periplasmatic, no gene assigned.
- Uridine [extracellular space] <=> Uridine [periplasm]. Uridine diffusion extracellular to periplasm, no gene assigned.
- H+ [periplasm] + Uridine [periplasm] <=> H+ [cytosol] + Uridine [cytosol]. Uridine Transport in via Proton Symport Reversible, periplasmatic, no gene assigned.
- Sodium [periplasm] + Uridine [periplasm] => Sodium [cytosol] + Uridine [cytosol]. Uridine Transport in via Sodium Symport, periplasmatic, no gene assigned.
- L-valine [extracellular space] <=> L-valine [periplasm]. L-valine diffusion extracellular to periplasm, no gene assigned.
- ATP [cytosol] + H2O [cytosol] + L-valine [periplasm] => ADP [cytosol] + H+ [cytosol] + phosphate [cytosol] + L-valine [cytosol]. L-valine transport via ABC system, periplasmatic, no gene assigned.
- H+ [periplasm] + L-valine [periplasm] <=> H+ [cytosol] + L-valine [cytosol]. L-valine reversible transport via proton symport, periplasmatic, no gene assigned.
- Xanthine [extracellular space] <=> Xanthine [periplasm]. Xanthine diffusion extracellular to periplasm, no gene assigned.
- H+ [periplasm] + Xanthine [periplasm] => H+ [cytosol] + Xanthine [cytosol]. xanthine transport in via proton symport, periplasmatic, no gene assigned.
- xanthosine [extracellular space] <=> xanthosine [periplasm]. xanthosine diffusion extracellular to periplasm, no gene assigned.
- H+ [periplasm] + xanthosine [periplasm] <=> H+ [cytosol] + xanthosine [cytosol]. Xanthosine transport via proton symport (periplasm), periplasmatic, no gene assigned.
- aldehydo-D-xylose [extracellular space] <=> aldehydo-D-xylose [periplasm]. aldehydo-D-xylose diffusion extracellular to periplasm, no gene assigned.
- ATP [cytosol] + H2O [cytosol] + aldehydo-D-xylose [periplasm] => ADP [cytosol] + H+ [cytosol] + phosphate [cytosol] + aldehydo-D-xylose [cytosol]. D-xylose transport via ABC system, periplasmatic, no gene assigned.
- aldehydo-D-xylose [periplasm] <=> aldehydo-D-xylose [cytosol]. D-Xylose Reversible Transport, periplasmatic, no gene assigned.
- Zinc [extracellular space] <=> Zinc [periplasm]. Zinc diffusion extracellular to periplasm, no gene assigned.
- ATP [cytosol] + H2O [cytosol] + Zinc [periplasm] => ADP [cytosol] + H+ [cytosol] + phosphate [cytosol] + Zinc [cytosol]. zinc transport via ABC system, periplasmatic (EC 3.6.3.5), no gene assigned.

Subsystem: Transport, periplasmatic